One subsystem of SRR9275122.asm1 (Gibbons-Lab/2021_microbiome_course_data), a genome-scale metabolic model of an organism or community that the file does not name: 27 reactions and 22 genes.
The model file names no subsystems; reactions are grouped by the subsystem or pathway that their identifiers have in BiGG, VMH, KEGG or MetaCyc, so a group may be only a fragment of its pathway.

reaction | equation | compartment | EC | gene rule | PMID
Acireductone dioxygenase | 1,2-Dihydroxy-5-(methylthio)pent-1-en-3-one + O2 -> 4-Methylthio-2-oxobutanoate + Formate + H+ | cytosol | 1.13.11.54 | - | -
Methionine transaminase | 4-Methylthio-2-oxobutanoate + L-Glutamate <-> 2-Oxoglutarate + H+ + L-Methionine | cytosol | 2.6.1.5, 2.6.1.57 | k141_132_5 or k141_90_3 | -
Methionine adenosyltransferase | ATP + H2O + L-Methionine -> S-Adenosyl-L-methionine + Phosphate + Diphosphate | cytosol | 2.5.1.6 | k141_196_52 | -
Cytosine 5 methyltransferase | S-Adenosyl-L-methionine + Cytosine <-> 5-Methylcytosine + S-Adenosyl-L-homocysteine + H+ | cytosol | 2.1.1.37 | k141_182_22 or k141_393_20 | -
S-adenosylhomocysteine nucleosidase | S-Adenosyl-L-homocysteine + H2O -> Adenine + S-Ribosyl-L-homocysteine | cytosol | 3.2.2.9 | k141_156_18 | -
Adenosylhomocysteinase | S-Adenosyl-L-homocysteine + H2O <-> Adenosine + L-Homocysteine | cytosol | 3.3.1.1 | k141_62_30 | -
Cystathionine beta synthase | L-Homocysteine + L-Serine -> L-Cystathionine + H2O | cytosol | 4.2.1.22 | k141_103_29 or k141_391_12 | -
Cystathionine g lyase | L-Cystathionine + H2O -> 2-Oxobutanoate + L-Cysteine + Ammonium | cytosol | 4.4.1.1 | k141_150_7 or k141_90_31 | -
Metb1 (rev) | O Acetyl L homoserine + L-Cysteine <-> Acetate + L-Cystathionine + H+ | cytosol | 2.5.1.48 | k141_90_31 | -
HCYSS2 | Acetate + H+ + L-Homocysteine + Sulfite + Oxidized thioredoxin -> O Acetyl L homoserine + Reduced thioredoxin + Thiosulfate | cytosol | - | k141_90_31 | -
O acetylhomoserine  thiol  lyase | O Acetyl L homoserine + Methanethiol -> Acetate + H+ + L-Methionine | cytosol | 2.5.1.49 | k141_90_31 or (k141_150_7 and k141_391_12) | -
Methionine g lyase | H2O + L-Methionine -> 2-Oxobutanoate + Methanethiol + Ammonium | cytosol | 4.4.1.11 | k141_90_31 | -
Methionine oxidation (spontaneous) | Hydrogen peroxide + L-Methionine -> H2O + L-Methionine Sulfoxide | cytosol | - | none (spontaneous) | -
L-methionine-S-oxide reductase | L-Methionine Sulfoxide + Reduced thioredoxin -> H2O + L-Methionine + Oxidized thioredoxin | cytosol | 1.8.4.13, 1.8.4.14 | k141_171_16 or k141_216_17 or (k141_171_16 and k141_216_17) or (k141_171_16 and k141_34_2) or (k141_216_17 and k141_442_14) or (k141_34_2 and k141_442_14) | -
Methionine oxidation 2 (spontaneous) | Hydrogen peroxide + L-Methionine -> H2O + L-methionine-R-sulfoxide | cytosol | - | none (spontaneous) | -
L-methionine-R-sulfoxide reductase | L-methionine-R-sulfoxide + Reduced thioredoxin -> H2O + L-Methionine + Oxidized thioredoxin | cytosol | 1.8.4.14 | k141_171_16 or k141_216_17 or (k141_171_16 and k141_216_17) or (k141_171_16 and k141_34_2) or (k141_216_17 and k141_442_14) or (k141_34_2 and k141_442_14) | -
MS_1 | L-Homocysteine + 5 Methyltetrahydropteroyltri L glutamate C25H36N8O12 <-> Tetrahydropteroyltri L glutamate C24H34N8O12 + L-Methionine | cytosol | - | k141_179_2 | -
O acetylhomoserine  thiol  lyase | O Acetyl L homoserine + Hydrogen sulfide -> Acetate + H+ + L-Homocysteine | cytosol | 2.5.1.49 | k141_150_7 or k141_90_31 | -
Homocysteine S-methyltransferase | S-Adenosyl-L-methionine + L-Homocysteine -> S-Adenosyl-L-homocysteine + H+ + L-Methionine | cytosol | 2.1.1.10 | k141_156_24 or k141_236_1 | -
Methionine synthase | 5-Methyltetrahydrofolate + L-Homocysteine -> H+ + L-Methionine + 5,6,7,8-Tetrahydrofolate | cytosol | 2.1.1.13 | k141_236_1 or k141_358_19 | -
O succinylhomoserine lyase  H2S | Hydrogen sulfide + O-Succinyl-L-homoserine <-> L-Homocysteine + Succinate + H+ | cytosol | 2.5.1.-, 2.5.1.48 | k141_150_7 or k141_90_31 | -
O-succinylhomoserine lyase (H2S) | Hydrogen sulfide + O-Succinyl-L-homoserine <-> H+ + L-Homocysteine + Succinate | cytosol | 2.5.1.-, 2.5.1.48 | k141_90_31 | -
Cystathionine b-lyase | L-Cystathionine + H2O -> L-Homocysteine + Ammonium + Pyruvate | cytosol | 4.4.1.8 | k141_159_18 or k141_43_11 or k141_90_31 | -
O-succinylhomoserine lyase (L-cysteine) | L-Cysteine + O-Succinyl-L-homoserine -> L-Cystathionine + H+ + Succinate | cytosol | 2.5.1.48 | k141_150_7 or k141_90_31 | -
Homoserine O trans acetylase | Acetyl-CoA + L-Homoserine -> O Acetyl L homoserine + Coenzyme A | cytosol | 2.3.1.31 | k141_90_31 or k141_90_5 | -
Homoserine O-succinyltransferase | L-Homoserine + Succinyl-CoA -> Coenzyme A + O-Succinyl-L-homoserine | cytosol | 2.3.1.46 | k141_90_5 | -
O succinylhomoserine lyase  elimination   reversible | H2O + O-Succinyl-L-homoserine -> 2-Oxobutanoate + H+ + Ammonium + Succinate | cytosol | 2.5.1.48, 4.2.99.9 | k141_150_7 or k141_90_31 | -

Subsystem: Methionine Metabolism